AGORA2 Escherichia coli KTE100: Transport, periplasmatic (part 4 of 6)
Organism: Escherichia coli KTE100
1159 reactions.

- ATP [cytosol] + Glycyl-L-aspartate [periplasm] + H2O [cytosol] => ADP [cytosol] + Glycyl-L-aspartate [cytosol] + H+ [cytosol] + phosphate [cytosol]. Glycyl-L-aspartate transport via ABC system, periplasmatic, no gene assigned.
- glycine betaine [extracellular space] <=> glycine betaine [periplasm]. glycine betaine diffusion extracellular to periplasm, no gene assigned.
- ATP [cytosol] + glycine betaine [periplasm] + H2O [cytosol] => ADP [cytosol] + glycine betaine [cytosol] + H+ [cytosol] + phosphate [cytosol]. Glycine betaine transport via ABC system, periplasmatic, no gene assigned.
- glycine betaine [periplasm] + H+ [periplasm] <=> glycine betaine [cytosol] + H+ [cytosol]. Glycine betaine transport via proton symport, reversible, periplasmatic, no gene assigned.
- Glycerol 3-phosphate [extracellular space] <=> Glycerol 3-phosphate [periplasm]. Glycerol 3-phosphate diffusion extracellular to periplasm, no gene assigned.
- ATP [cytosol] + Glycerol 3-phosphate [periplasm] + H2O [cytosol] => ADP [cytosol] + Glycerol 3-phosphate [cytosol] + H+ [cytosol] + phosphate [cytosol]. sn-Glycerol 3-phosphate transport via ABC system, periplasmatic (EC 3.6.3.20), no gene assigned.
- Glycerol 3-phosphate [periplasm] + H+ [periplasm] => Glycerol 3-phosphate [cytosol] + H+ [cytosol]. glycerol-3-phosphate transport in via proton symport irreversible, periplasmatic, no gene assigned.
- glycolate [extracellular space] <=> glycolate [periplasm]. glycolate diffusion extracellular to periplasm, no gene assigned.
- glycolate [periplasm] + H+ [periplasm] <=> glycolate [cytosol] + H+ [cytosol]. glycolate transport via proton symport, reversible, periplasmatic, no gene assigned.
- Gly-Cys [extracellular space] <=> Gly-Cys [periplasm]. Gly-Cys diffusion extracellular to periplasm, no gene assigned.
- ATP [cytosol] + Gly-Cys [periplasm] + H2O [cytosol] => ADP [cytosol] + Gly-Cys [cytosol] + H+ [cytosol] + phosphate [cytosol]. Gly-Cys ABC transporter, periplasmatic, no gene assigned.
- Glycerol [extracellular space] <=> Glycerol [periplasm]. Glycerol diffusion extracellular to periplasm, no gene assigned.
- Glycerol [cytosol] <=> Glycerol [periplasm]. Glycerol Transport via Channel, periplasmatic, no gene assigned.
- Glycyl-L-glutamine [extracellular space] <=> Glycyl-L-glutamine [periplasm]. Glycyl-L-glutamine diffusion extracellular to periplasm, no gene assigned.
- ATP [cytosol] + Glycyl-L-glutamine [periplasm] + H2O [cytosol] => ADP [cytosol] + Glycyl-L-glutamine [cytosol] + H+ [cytosol] + phosphate [cytosol]. Glycyl-L-glutamine transport via ABC system, periplasmatic, no gene assigned.
- Glycyl-L-glutamate [extracellular space] <=> Glycyl-L-glutamate [periplasm]. Glycyl-L-glutamate diffusion extracellular to periplasm, no gene assigned.
- ATP [cytosol] + Glycyl-L-glutamate [periplasm] + H2O [cytosol] => ADP [cytosol] + Glycyl-L-glutamate [cytosol] + H+ [cytosol] + phosphate [cytosol]. Glycyl-L-glutamate transport via ABC system, periplasmatic, no gene assigned.
- Glycylleucine [extracellular space] <=> Glycylleucine [periplasm]. Glycylleucine diffusion extracellular to periplasm, no gene assigned.
- Glycylleucine [periplasm] + H+ [periplasm] => Glycylleucine [cytosol] + H+ [cytosol]. Transport of Glycylleucine by the Apical Pept1 Amino Acid Transporters, periplasmatic, no gene assigned.
- Glycyl-L-methionine [extracellular space] <=> Glycyl-L-methionine [periplasm]. Glycyl-L-methionine diffusion extracellular to periplasm, no gene assigned.
- ATP [cytosol] + Glycyl-L-methionine [periplasm] + H2O [cytosol] => ADP [cytosol] + Glycyl-L-methionine [cytosol] + H+ [cytosol] + phosphate [cytosol]. Glycyl-L-methionine transport via ABC system, periplasmatic, no gene assigned.
- Glycylphenylalanine [extracellular space] <=> Glycylphenylalanine [periplasm]. Glycylphenylalanine diffusion extracellular to periplasm, no gene assigned.
- ATP [cytosol] + Glycylphenylalanine [periplasm] + H2O [cytosol] => ADP [cytosol] + Glycylphenylalanine [cytosol] + H+ [cytosol] + phosphate [cytosol]. Glycyl-L-phenylalanine transport via ABC system, periplasmatic, no gene assigned.
- Glycylproline [extracellular space] <=> Glycylproline [periplasm]. Glycylproline diffusion extracellular to periplasm, no gene assigned.
- ATP [cytosol] + Glycylproline [periplasm] + H2O [cytosol] => ADP [cytosol] + Glycylproline [cytosol] + H+ [cytosol] + phosphate [cytosol]. Glycyl-L-proline transport via ABC system, periplasmatic, no gene assigned.
- Glycyl-L-tyrosine [extracellular space] <=> Glycyl-L-tyrosine [periplasm]. Glycyl-L-tyrosine diffusion extracellular to periplasm, no gene assigned.
- ATP [cytosol] + Glycyl-L-tyrosine [periplasm] + H2O [cytosol] => ADP [cytosol] + Glycyl-L-tyrosine [cytosol] + H+ [cytosol] + phosphate [cytosol]. Glycyl-L-tyrosine transport via ABC system, periplasmatic, no gene assigned.
- Glycine [extracellular space] <=> Glycine [periplasm]. Glycine diffusion extracellular to periplasm, no gene assigned.
- Glycine [periplasm] + H+ [periplasm] <=> Glycine [cytosol] + H+ [cytosol]. Glycine Reversible Transport via Proton Symport, periplasmatic, no gene assigned.
- Gemfibrozil 1-O-Beta-Glucuronide [extracellular space] <=> Gemfibrozil 1-O-Beta-Glucuronide [periplasm]. Gemfibrozil 1-O-Beta-Glucuronide diffusion extracellular to periplasm, no gene assigned.
- Gemfibrozil 1-O-Beta-Glucuronide [periplasm] + H+ [periplasm] => Gemfibrozil 1-O-Beta-Glucuronide [cytosol] + H+ [cytosol]. Glucuronate transport in via proton symport Gemfibrozil 1-O-Beta-Glucuronide, periplasmatic, no gene assigned.
- M3 Glucuronide [extracellular space] <=> M3 Glucuronide [periplasm]. M3 Glucuronide diffusion extracellular to periplasm, no gene assigned.
- M3 Glucuronide [periplasm] + H+ [periplasm] => M3 Glucuronide [cytosol] + H+ [cytosol]. Glucuronate transport in via proton symport M3 Glucuronide, periplasmatic, no gene assigned.
- Gemfibrozil M3 (Benzoic Acid Metabolite) [cytosol] => Gemfibrozil M3 (Benzoic Acid Metabolite) [periplasm]. beta-glucuronidase reaction product export Gemfibrozil M3 (Benzoic Acid Metabolite), periplasmatic, no gene assigned.
- Gemfibrozil M3 (Benzoic Acid Metabolite) [extracellular space] <=> Gemfibrozil M3 (Benzoic Acid Metabolite) [periplasm]. Gemfibrozil M3 (Benzoic Acid Metabolite) diffusion extracellular to periplasm, no gene assigned.
- M2 Glucuronide [extracellular space] <=> M2 Glucuronide [periplasm]. M2 Glucuronide diffusion extracellular to periplasm, no gene assigned.
- M2 Glucuronide [periplasm] + H+ [periplasm] => M2 Glucuronide [cytosol] + H+ [cytosol]. Glucuronate transport in via proton symport M2 Glucuronide, periplasmatic, no gene assigned.
- Gemfibrozil M2 (Benzyl Alcohol Metabolite) [cytosol] => Gemfibrozil M2 (Benzyl Alcohol Metabolite) [periplasm]. beta-glucuronidase reaction product export Gemfibrozil M2 (Benzyl Alcohol Metabolite), periplasmatic, no gene assigned.
- Gemfibrozil M2 (Benzyl Alcohol Metabolite) [extracellular space] <=> Gemfibrozil M2 (Benzyl Alcohol Metabolite) [periplasm]. Gemfibrozil M2 (Benzyl Alcohol Metabolite) diffusion extracellular to periplasm, no gene assigned.
- M1 Glucuronide [extracellular space] <=> M1 Glucuronide [periplasm]. M1 Glucuronide diffusion extracellular to periplasm, no gene assigned.
- M1 Glucuronide [periplasm] + H+ [periplasm] => M1 Glucuronide [cytosol] + H+ [cytosol]. Glucuronate transport in via proton symport M1 Glucuronide, periplasmatic, no gene assigned.
- Gemfibrozil M1 (4-Ring Hydroxylated Metabolite) [cytosol] => Gemfibrozil M1 (4-Ring Hydroxylated Metabolite) [periplasm]. beta-glucuronidase reaction product export Gemfibrozil M1 (4-Ring Hydroxylated Metabolite), periplasmatic, no gene assigned.
- Gemfibrozil M1 (4-Ring Hydroxylated Metabolite) [extracellular space] <=> Gemfibrozil M1 (4-Ring Hydroxylated Metabolite) [periplasm]. Gemfibrozil M1 (4-Ring Hydroxylated Metabolite) diffusion extracellular to periplasm, no gene assigned.
- Gemfibrozil [cytosol] => Gemfibrozil [periplasm]. beta-glucuronidase reaction product export Gemfibrozil, periplasmatic, no gene assigned.
- Gemfibrozil [extracellular space] <=> Gemfibrozil [periplasm]. Gemfibrozil diffusion extracellular to periplasm, no gene assigned.
- Guanosine [extracellular space] <=> Guanosine [periplasm]. Guanosine diffusion extracellular to periplasm, no gene assigned.
- Guanosine [periplasm] + H+ [periplasm] <=> Guanosine [cytosol] + H+ [cytosol]. Guanosine Transport in via Proton Symport Reversible, periplasmatic, no gene assigned.
- glucuronide-thiomethyl-acetaminophen conjugate [extracellular space] <=> glucuronide-thiomethyl-acetaminophen conjugate [periplasm]. glucuronide-thiomethyl-acetaminophen conjugate diffusion extracellular to periplasm, no gene assigned.
- glucuronide-thiomethyl-acetaminophen conjugate [periplasm] + H+ [periplasm] => glucuronide-thiomethyl-acetaminophen conjugate [cytosol] + H+ [cytosol]. Glucuronate transport in via proton symport glucuronide-thiomethyl-acetaminophen conjugate, periplasmatic, no gene assigned.
- H2O [extracellular space] <=> H2O [periplasm]. Water diffusion extracellular to periplasm, no gene assigned.
- H2O [periplasm] <=> H2O [cytosol]. H2O Transport via Diffusion, periplasmatic, no gene assigned.
- Hydrogen [cytosol] <=> Hydrogen [periplasm]. hydrogen transport, periplasmatic, no gene assigned.
- Hydrogen [extracellular space] <=> Hydrogen [periplasm]. Hydrogen diffusion extracellular to periplasm, no gene assigned.
- Hexadecanoate (n-C16:0) [extracellular space] <=> Hexadecanoate (n-C16:0) [periplasm]. Hexadecanoate (n-C16:0) diffusion extracellular to periplasm, no gene assigned.
- H+ [periplasm] + Hexadecanoate (n-C16:0) [periplasm] => H+ [cytosol] + Hexadecanoate (n-C16:0) [cytosol]. Hexadecanoate transport via proton symport, periplasmatic, no gene assigned.
- hexanesulfonate [extracellular space] <=> hexanesulfonate [periplasm]. hexanesulfonate diffusion extracellular to periplasm, no gene assigned.
- ATP [cytosol] + H2O [cytosol] + hexanesulfonate [periplasm] => ADP [cytosol] + H+ [cytosol] + hexanesulfonate [cytosol] + phosphate [cytosol]. hexanesulfonate transport via ABC system, periplasmatic, no gene assigned.
- ATP [cytosol] + H2O [cytosol] + Hg2+ [cytosol] => ADP [cytosol] + H+ [cytosol] + Hg2+ [periplasm] + phosphate [cytosol]. Mercury (Hg+2) ABC transporter, periplasmatic, no gene assigned.
- Hg2+ [extracellular space] <=> Hg2+ [periplasm]. Hg2+ diffusion extracellular to periplasm, no gene assigned.
- L-histidine [extracellular space] <=> L-histidine [periplasm]. L-histidine diffusion extracellular to periplasm, no gene assigned.
- L-histidine [cytosol] <=> L-histidine [periplasm]. Transport of L-Histidine by Y+ Transporter, periplasmatic, no gene assigned.
- ATP [cytosol] + H2O [cytosol] + L-histidine [periplasm] => ADP [cytosol] + H+ [cytosol] + L-histidine [cytosol] + phosphate [cytosol]. L-histidine transport via ABC system, periplasmatic (EC 3.6.3.21), no gene assigned.
- H+ [periplasm] + L-histidine [periplasm] => H+ [cytosol] + L-histidine [cytosol]. L histidine transport in via proton symport, periplasmatic, no gene assigned.
- Hesperetin 3,7-Diglucuronide [extracellular space] <=> Hesperetin 3,7-Diglucuronide [periplasm]. Hesperetin 3,7-Diglucuronide diffusion extracellular to periplasm, no gene assigned.
- H+ [periplasm] + Hesperetin 3,7-Diglucuronide [periplasm] => H+ [cytosol] + Hesperetin 3,7-Diglucuronide [cytosol]. Glucuronate transport in via proton symport Hesperetin 3 7-Diglucuronide, periplasmatic, no gene assigned.
- Hesperetin 3-O-Glucuronide 7-Sulfate [extracellular space] <=> Hesperetin 3-O-Glucuronide 7-Sulfate [periplasm]. Hesperetin 3-O-Glucuronide 7-Sulfate diffusion extracellular to periplasm, no gene assigned.
- H+ [periplasm] + Hesperetin 3-O-Glucuronide 7-Sulfate [periplasm] => H+ [cytosol] + Hesperetin 3-O-Glucuronide 7-Sulfate [cytosol]. Glucuronate transport in via proton symport Hesperetin 3-O-Glucuronide 7-Sulfate, periplasmatic, no gene assigned.
- Hesperetin 3-O-Glucuronide (Aglycone Of Hesperidin) [extracellular space] <=> Hesperetin 3-O-Glucuronide (Aglycone Of Hesperidin) [periplasm]. Hesperetin 3-O-Glucuronide (Aglycone Of Hesperidin) diffusion extracellular to periplasm, no gene assigned.
- H+ [periplasm] + Hesperetin 3-O-Glucuronide (Aglycone Of Hesperidin) [periplasm] => H+ [cytosol] + Hesperetin 3-O-Glucuronide (Aglycone Of Hesperidin) [cytosol]. Glucuronate transport in via proton symport Hesperetin 3-O-Glucuronide (Aglycone Of Hesperidin), periplasmatic, no gene assigned.
- Hesperetin 3-O-Glucuronide (Aglycone Of Hesperidin) [cytosol] => Hesperetin 3-O-Glucuronide (Aglycone Of Hesperidin) [periplasm]. beta-glucuronidase reaction product export Hesperetin 3-O-Glucuronide (Aglycone Of Hesperidin), periplasmatic, no gene assigned.
- Hesperetin 3-O-Sulfate [cytosol] => Hesperetin 3-O-Sulfate [periplasm]. beta-glucuronidase reaction product export Hesperetin 3-O-Sulfate, periplasmatic, no gene assigned.
- Hesperetin 3-O-Sulfate [extracellular space] <=> Hesperetin 3-O-Sulfate [periplasm]. Hesperetin 3-O-Sulfate diffusion extracellular to periplasm, no gene assigned.
- Hesperetin 7-O-Glucuronide 3-Sulfate [extracellular space] <=> Hesperetin 7-O-Glucuronide 3-Sulfate [periplasm]. Hesperetin 7-O-Glucuronide 3-Sulfate diffusion extracellular to periplasm, no gene assigned.
- H+ [periplasm] + Hesperetin 7-O-Glucuronide 3-Sulfate [periplasm] => H+ [cytosol] + Hesperetin 7-O-Glucuronide 3-Sulfate [cytosol]. Glucuronate transport in via proton symport Hesperetin 7-O-Glucuronide 3-Sulfate, periplasmatic, no gene assigned.
- Hesperetin 7-O-Glucuronide (Aglycone Of Hesperidin) [extracellular space] <=> Hesperetin 7-O-Glucuronide (Aglycone Of Hesperidin) [periplasm]. Hesperetin 7-O-Glucuronide (Aglycone Of Hesperidin) diffusion extracellular to periplasm, no gene assigned.
- H+ [periplasm] + Hesperetin 7-O-Glucuronide (Aglycone Of Hesperidin) [periplasm] => H+ [cytosol] + Hesperetin 7-O-Glucuronide (Aglycone Of Hesperidin) [cytosol]. Glucuronate transport in via proton symport Hesperetin 7-O-Glucuronide (Aglycone Of Hesperidin), periplasmatic, no gene assigned.
- Hesperetin 7-O-Glucuronide (Aglycone Of Hesperidin) [cytosol] => Hesperetin 7-O-Glucuronide (Aglycone Of Hesperidin) [periplasm]. beta-glucuronidase reaction product export Hesperetin 7-O-Glucuronide (Aglycone Of Hesperidin), periplasmatic, no gene assigned.
- Hesperetin 7-O-Sulfate [cytosol] => Hesperetin 7-O-Sulfate [periplasm]. beta-glucuronidase reaction product export Hesperetin 7-O-Sulfate, periplasmatic, no gene assigned.
- Hesperetin 7-O-Sulfate [extracellular space] <=> Hesperetin 7-O-Sulfate [periplasm]. Hesperetin 7-O-Sulfate diffusion extracellular to periplasm, no gene assigned.
- Hesperetin [cytosol] => Hesperetin [periplasm]. beta-glucuronidase reaction product export Hesperetin, periplasmatic, no gene assigned.
- Hesperetin [extracellular space] <=> Hesperetin [periplasm]. Hesperetin diffusion extracellular to periplasm, no gene assigned.
- Hypoxanthine [extracellular space] <=> Hypoxanthine [periplasm]. Hypoxanthine diffusion extracellular to periplasm, no gene assigned.
- Hypoxanthine [periplasm] => Hypoxanthine [cytosol]. Hypoxanthine transport irreversible, periplasmatic, no gene assigned.
- H+ [extracellular space] <=> H+ [periplasm]. proton diffusion extracellular to periplasm, no gene assigned.
- ibuprofen acyl glucuronide [extracellular space] <=> ibuprofen acyl glucuronide [periplasm]. ibuprofen acyl glucuronide diffusion extracellular to periplasm, no gene assigned.
- H+ [periplasm] + ibuprofen acyl glucuronide [periplasm] => H+ [cytosol] + ibuprofen acyl glucuronide [cytosol]. Glucuronate transport in via proton symport ibuprofen acyl glucuronide, periplasmatic, no gene assigned.
- ibuprofen-S [cytosol] => ibuprofen-S [periplasm]. beta-glucuronidase reaction product export ibuprofen-S, periplasmatic, no gene assigned.
- ibuprofen-S [extracellular space] <=> ibuprofen-S [periplasm]. ibuprofen-S diffusion extracellular to periplasm, no gene assigned.
- L-Idonate [extracellular space] <=> L-Idonate [periplasm]. L-Idonate diffusion extracellular to periplasm, no gene assigned.
- H+ [periplasm] + L-Idonate [periplasm] <=> H+ [cytosol] + L-Idonate [cytosol]. L-idonate transport via proton symport, reversible, periplasmatic (EC 3.6.3), no gene assigned.
- L-isoleucine [extracellular space] <=> L-isoleucine [periplasm]. L-isoleucine diffusion extracellular to periplasm, no gene assigned.
- ATP [cytosol] + H2O [cytosol] + L-isoleucine [periplasm] => ADP [cytosol] + H+ [cytosol] + L-isoleucine [cytosol] + phosphate [cytosol]. L-isoleucine transport via ABC system, periplasmatic, no gene assigned.
- H+ [periplasm] + L-isoleucine [periplasm] <=> H+ [cytosol] + L-isoleucine [cytosol]. L-isoleucine reversible transport via proton symport, periplasmatic, no gene assigned.
- L-isoleucine [periplasm] + Sodium [periplasm] => L-isoleucine [cytosol] + Sodium [cytosol]. Transport of L-Isoleucine  via Sodium Symport, periplasmatic, no gene assigned.
- Indomethacin Glucuronide [extracellular space] <=> Indomethacin Glucuronide [periplasm]. Indomethacin Glucuronide diffusion extracellular to periplasm, no gene assigned.
- H+ [periplasm] + Indomethacin Glucuronide [periplasm] => H+ [cytosol] + Indomethacin Glucuronide [cytosol]. Glucuronate transport in via proton symport Indomethacin Glucuronide, periplasmatic, no gene assigned.
- Indomethacin [cytosol] => Indomethacin [periplasm]. beta-glucuronidase reaction product export Indomethacin, periplasmatic, no gene assigned.
- Indomethacin [extracellular space] <=> Indomethacin [periplasm]. Indomethacin diffusion extracellular to periplasm, no gene assigned.
- indole-3-acetate [extracellular space] <=> indole-3-acetate [periplasm]. indole-3-acetate diffusion extracellular to periplasm, no gene assigned.
- H+ [periplasm] + indole-3-acetate [periplasm] <=> H+ [cytosol] + indole-3-acetate [cytosol]. Indole-3-acetate transport in via proton symport reversible, periplasmatic, no gene assigned.
- Indole [extracellular space] <=> Indole [periplasm]. Indole diffusion extracellular to periplasm, no gene assigned.
- H+ [periplasm] + Indole [periplasm] <=> H+ [cytosol] + Indole [cytosol]. Indole transport via proton symport, reversible, periplasmatic, no gene assigned.
- Inosine [extracellular space] <=> Inosine [periplasm]. Inosine diffusion extracellular to periplasm, no gene assigned.
- H+ [periplasm] + Inosine [periplasm] <=> H+ [cytosol] + Inosine [cytosol]. Inosine Transport in via Proton Symport, Reversible, periplasmatic, no gene assigned.
- Indanyl Glucuronide M1 [extracellular space] <=> Indanyl Glucuronide M1 [periplasm]. Indanyl Glucuronide M1 diffusion extracellular to periplasm, no gene assigned.
- H+ [periplasm] + Indanyl Glucuronide M1 [periplasm] => H+ [cytosol] + Indanyl Glucuronide M1 [cytosol]. Glucuronate transport in via proton symport Indanyl Glucuronide M1, periplasmatic, no gene assigned.
- Indinavir [cytosol] => Indinavir [periplasm]. beta-glucuronidase reaction product export Indinavir, periplasmatic, no gene assigned.
- Indinavir [extracellular space] <=> Indinavir [periplasm]. Indinavir diffusion extracellular to periplasm, no gene assigned.
- Isethionic acid [extracellular space] <=> Isethionic acid [periplasm]. Isethionic acid diffusion extracellular to periplasm, no gene assigned.
- ATP [cytosol] + H2O [cytosol] + Isethionic acid [periplasm] => ADP [cytosol] + H+ [cytosol] + Isethionic acid [cytosol] + phosphate [cytosol]. isethionate transport via ABC system, periplasmatic, no gene assigned.
- Isoniazid [extracellular space] <=> Isoniazid [periplasm]. Isoniazid diffusion extracellular to periplasm, no gene assigned.
- Isoniazid [periplasm] <=> Isoniazid [cytosol]. Isoniazid permease, periplasmatic, no gene assigned.
- Isosorbide 5-Mononitrate 2-Beta-D-Glucuronide [extracellular space] <=> Isosorbide 5-Mononitrate 2-Beta-D-Glucuronide [periplasm]. Isosorbide 5-Mononitrate 2-Beta-D-Glucuronide diffusion extracellular to periplasm, no gene assigned.
- H+ [periplasm] + Isosorbide 5-Mononitrate 2-Beta-D-Glucuronide [periplasm] => H+ [cytosol] + Isosorbide 5-Mononitrate 2-Beta-D-Glucuronide [cytosol]. Glucuronate transport in via proton symport Isosorbide 5-Mononitrate 2-Beta-D-Glucuronide, periplasmatic, no gene assigned.
- Isosorbide 5-Mononitrate [cytosol] => Isosorbide 5-Mononitrate [periplasm]. beta-glucuronidase reaction product export Isosorbide 5-Mononitrate, periplasmatic, no gene assigned.
- Isosorbide 5-Mononitrate [extracellular space] <=> Isosorbide 5-Mononitrate [periplasm]. Isosorbide 5-Mononitrate  diffusion extracellular to periplasm, no gene assigned.
- Ketoprofen Glucuronide [extracellular space] <=> Ketoprofen Glucuronide [periplasm]. Ketoprofen Glucuronide diffusion extracellular to periplasm, no gene assigned.
- H+ [periplasm] + Ketoprofen Glucuronide [periplasm] => H+ [cytosol] + Ketoprofen Glucuronide [cytosol]. Glucuronate transport in via proton symport Ketoprofen Glucuronide, periplasmatic, no gene assigned.
- Ketoprofen (2-(3-Benzoylphenyl)Propionic Acid) [cytosol] => Ketoprofen (2-(3-Benzoylphenyl)Propionic Acid) [periplasm]. beta-glucuronidase reaction product export Ketoprofen (2-(3-Benzoylphenyl)Propionic Acid), periplasmatic, no gene assigned.
- Ketoprofen (2-(3-Benzoylphenyl)Propionic Acid) [extracellular space] <=> Ketoprofen (2-(3-Benzoylphenyl)Propionic Acid) [periplasm]. Ketoprofen (2-(3-Benzoylphenyl)Propionic Acid) diffusion extracellular to periplasm, no gene assigned.
- potassium [extracellular space] <=> potassium [periplasm]. potassium diffusion extracellular to periplasm, no gene assigned.
- potassium [periplasm] <=> potassium [cytosol]. potassium transport via uniport reversible (facilitated diffusion), periplasmatic, no gene assigned.
- H+ [periplasm] + potassium [cytosol] => H+ [cytosol] + potassium [periplasm]. potassium proton antiporter irreversible, periplasmatic, no gene assigned.
- Lactulose [extracellular space] <=> Lactulose [periplasm]. Lactulose diffusion extracellular to periplasm, no gene assigned.
- H+ [periplasm] + Lactulose [periplasm] <=> H+ [cytosol] + Lactulose [cytosol]. Lactulose transport via proton symport, periplasmatic, no gene assigned.
- D-lactate [extracellular space] <=> D-lactate [periplasm]. D-lactate diffusion extracellular to periplasm, no gene assigned.
- H+ [periplasm] + D-lactate [periplasm] <=> H+ [cytosol] + D-lactate [cytosol]. D-Lactate Transport via Proton Symport, periplasmatic, no gene assigned.
- L-lactate [extracellular space] <=> L-lactate [periplasm]. L-lactate diffusion extracellular to periplasm, no gene assigned.
- H+ [periplasm] + L-lactate [periplasm] <=> H+ [cytosol] + L-lactate [cytosol]. L-Lactate Reversible Transport via Proton Symport, periplasmatic, no gene assigned.
- Lactose [extracellular space] <=> Lactose [periplasm]. Lactose diffusion extracellular to periplasm, no gene assigned.
- ATP [cytosol] + H2O [cytosol] + Lactose [periplasm] => ADP [cytosol] + H+ [cytosol] + Lactose [cytosol] + phosphate [cytosol]. lactose transport via ABC system (import), periplasmatic, no gene assigned.
- H+ [periplasm] + Lactose [periplasm] <=> H+ [cytosol] + Lactose [cytosol]. Lactose transport via proton symport, periplasmatic, no gene assigned.
- L-cysteate(1-) [extracellular space] <=> L-cysteate(1-) [periplasm]. L-cysteate(1-) diffusion extracellular to periplasm, no gene assigned.
- L-cysteate(1-) [periplasm] + ATP [cytosol] + H2O [cytosol] => L-cysteate(1-) [cytosol] + ADP [cytosol] + H+ [cytosol] + phosphate [cytosol]. L-cysteate transport via ABC system, periplasmatic, no gene assigned.
- L-leucine [extracellular space] <=> L-leucine [periplasm]. L-leucine diffusion extracellular to periplasm, no gene assigned.
- ATP [cytosol] + H2O [cytosol] + L-leucine [periplasm] => ADP [cytosol] + H+ [cytosol] + L-leucine [cytosol] + phosphate [cytosol]. L-leucine transport via ABC system, periplasmatic, no gene assigned.
- H+ [periplasm] + L-leucine [periplasm] <=> H+ [cytosol] + L-leucine [cytosol]. L-leucine reversible transport via proton symport, periplasmatic, no gene assigned.
- L-leucine [periplasm] + Sodium [periplasm] => L-leucine [cytosol] + Sodium [cytosol]. Transport of L-Leucine via Sodium Symport, periplasmatic, no gene assigned.
- Losartan-E3174/ losartan-M6 [cytosol] => Losartan-E3174/ losartan-M6 [periplasm]. beta-glucuronidase reaction product export Losartan-E3174/ losartan-M6, periplasmatic, no gene assigned.
- Losartan-E3174/ losartan-M6 [extracellular space] <=> Losartan-E3174/ losartan-M6 [periplasm]. Losartan-E3174/ losartan-M6 diffusion extracellular to periplasm, no gene assigned.
- Losartan-N1-glucuronide [extracellular space] <=> Losartan-N1-glucuronide [periplasm]. Losartan-N1-glucuronide diffusion extracellular to periplasm, no gene assigned.
- H+ [periplasm] + Losartan-N1-glucuronide [periplasm] => H+ [cytosol] + Losartan-N1-glucuronide [cytosol]. Glucuronate transport in via proton symport Losartan-N1-glucuronide, periplasmatic, no gene assigned.
- Losartan-M4 (glucuronide derivative) [extracellular space] <=> Losartan-M4 (glucuronide derivative) [periplasm]. Losartan-M4 (glucuronide derivative) diffusion extracellular to periplasm, no gene assigned.
- H+ [periplasm] + Losartan-M4 (glucuronide derivative) [periplasm] => H+ [cytosol] + Losartan-M4 (glucuronide derivative) [cytosol]. Glucuronate transport in via proton symport Losartan-M4 (glucuronide derivative), periplasmatic, no gene assigned.
- Losartan-N2-glucuronide / Losartan-M7 [extracellular space] <=> Losartan-N2-glucuronide / Losartan-M7 [periplasm]. Losartan-N2-glucuronide / Losartan-M7 diffusion extracellular to periplasm, no gene assigned.
- H+ [periplasm] + Losartan-N2-glucuronide / Losartan-M7 [periplasm] => H+ [cytosol] + Losartan-N2-glucuronide / Losartan-M7 [cytosol]. Glucuronate transport in via proton symport Losartan-N2-glucuronide / Losartan-M7, periplasmatic, no gene assigned.
- Losartan [cytosol] => Losartan [periplasm]. beta-glucuronidase reaction product export Losartan, periplasmatic, no gene assigned.
- Losartan [extracellular space] <=> Losartan [periplasm]. Losartan diffusion extracellular to periplasm, no gene assigned.
- Glycodeoxycholic Acid [extracellular space] <=> Glycodeoxycholic Acid [periplasm]. Glycodeoxycholic Acid diffusion extracellular to periplasm, no gene assigned.
- Maltohexaose [extracellular space] <=> Maltohexaose [periplasm]. Maltohexaose diffusion extracellular to periplasm, no gene assigned.
- ATP [cytosol] + H2O [cytosol] + Maltohexaose [periplasm] => ADP [cytosol] + H+ [cytosol] + Maltohexaose [cytosol] + phosphate [cytosol]. maltohexaose transport via ABC system, periplasmatic, no gene assigned.
- maltotriose [extracellular space] <=> maltotriose [periplasm]. maltotriose diffusion extracellular to periplasm, no gene assigned.
- ATP [cytosol] + H2O [cytosol] + maltotriose [periplasm] => ADP [cytosol] + H+ [cytosol] + maltotriose [cytosol] + phosphate [cytosol]. Maltotriose transport via ABC system, periplasmatic (EC 3.6.3), no gene assigned.
- Maltose [extracellular space] <=> Maltose [periplasm]. Maltose diffusion extracellular to periplasm, no gene assigned.
- ATP [cytosol] + H2O [cytosol] + Maltose [periplasm] => ADP [cytosol] + H+ [cytosol] + Maltose [cytosol] + phosphate [cytosol]. maltose transport via ABC system, periplasmatic (EC 3.6.3.19), no gene assigned.
- Maltose [periplasm] + Phosphoenolpyruvate [cytosol] => Maltose 6-phosphate [cytosol] + Pyruvate [cytosol]. maltose transport via PEP:Pyr PTS, periplasmatic, no gene assigned.
- L-malate [extracellular space] <=> L-malate [periplasm]. (S)-malate(2-) diffusion extracellular to periplasm, no gene assigned.
- 2 H+ [periplasm] + L-malate [periplasm] => 2 H+ [cytosol] + L-malate [cytosol]. Malate transport via proton symport (2 H), periplasmatic, no gene assigned.
- H+ [periplasm] + L-malate [periplasm] <=> H+ [cytosol] + L-malate [cytosol]. L-malate reversible transport via proton symport, periplasmatic, no gene assigned.
- D-Mannose 6-phosphate [extracellular space] <=> D-Mannose 6-phosphate [periplasm]. D-Mannose 6-phosphate diffusion extracellular to periplasm, no gene assigned.
- D-Mannose 6-phosphate [periplasm] + 2 phosphate [cytosol] => D-Mannose 6-phosphate [cytosol] + 2 phosphate [periplasm]. Mannose-6-phosphate transport via phosphate antiport, periplasmatic, no gene assigned.
- mannotriose (beta-1,4) [extracellular space] <=> mannotriose (beta-1,4) [periplasm]. mannotriose (beta-1,4) diffusion extracellular to periplasm, no gene assigned.
- ATP [cytosol] + H2O [cytosol] + mannotriose (beta-1,4) [periplasm] => ADP [cytosol] + H+ [cytosol] + mannotriose (beta-1,4) [cytosol] + phosphate [cytosol]. mannotriose transport via ABC transporter, periplasmatic, no gene assigned.
- D-Mannose [extracellular space] <=> D-Mannose [periplasm]. D-Mannose diffusion extracellular to periplasm, no gene assigned.
- ATP [cytosol] + H2O [cytosol] + D-Mannose [periplasm] => ADP [cytosol] + H+ [cytosol] + D-Mannose [cytosol] + phosphate [cytosol]. mannose transport via ABC transporter, periplasmatic, no gene assigned.
- D-Mannose [periplasm] + Phosphoenolpyruvate [cytosol] => D-Mannose 6-phosphate [cytosol] + Pyruvate [cytosol]. D-mannose transport via PEP:Pyr PTS, periplasmatic, no gene assigned.
- Midazolam-Glucuronide [extracellular space] <=> Midazolam-Glucuronide [periplasm]. Midazolam-Glucuronide diffusion extracellular to periplasm, no gene assigned.
- H+ [periplasm] + Midazolam-Glucuronide [periplasm] => H+ [cytosol] + Midazolam-Glucuronide [cytosol]. Glucuronate transport in via proton symport Midazolam-glucuronide, periplasmatic, no gene assigned.
- Midazolam Glucuronide [extracellular space] <=> Midazolam Glucuronide [periplasm]. Midazolam Glucuronide diffusion extracellular to periplasm, no gene assigned.
- H+ [periplasm] + Midazolam Glucuronide [periplasm] => H+ [cytosol] + Midazolam Glucuronide [cytosol]. Glucuronate transport in via proton symport Midazolam Glucuronide, periplasmatic, no gene assigned.
- Midazolam [cytosol] => Midazolam [periplasm]. beta-glucuronidase reaction product export Midazolam, periplasmatic, no gene assigned.
- Midazolam [extracellular space] <=> Midazolam [periplasm]. Midazolam diffusion extracellular to periplasm, no gene assigned.
- Melibiose [extracellular space] <=> Melibiose [periplasm]. Melibiose diffusion extracellular to periplasm, no gene assigned.
- H+ [periplasm] + Melibiose [periplasm] <=> H+ [cytosol] + Melibiose [cytosol]. Melibiose transport in via symport, reversible, periplasmatic, no gene assigned.
- methanol [extracellular space] <=> methanol [periplasm]. methanol diffusion extracellular to periplasm, no gene assigned.
- methanol [periplasm] <=> methanol [cytosol]. Methanol Diffusion, periplasmatic, no gene assigned.
- L-methionyl-L-alanine [extracellular space] <=> L-methionyl-L-alanine [periplasm]. L-methionyl-L-alanine diffusion extracellular to periplasm, no gene assigned.
- ATP [cytosol] + H2O [cytosol] + L-methionyl-L-alanine [periplasm] => ADP [cytosol] + H+ [cytosol] + L-methionyl-L-alanine [cytosol] + phosphate [cytosol]. L-methionyl-L-alanine transport via ABC system, periplasmatic, no gene assigned.
- L-methionine-R-sulfoxide [extracellular space] <=> L-methionine-R-sulfoxide [periplasm]. L-methionine-R-sulfoxide diffusion extracellular to periplasm, no gene assigned.
- ATP [cytosol] + H2O [cytosol] + L-methionine-R-sulfoxide [periplasm] => ADP [cytosol] + H+ [cytosol] + L-methionine-R-sulfoxide [cytosol] + phosphate [cytosol]. L-methionine R-oxide transport via ABC system, periplasmatic, no gene assigned.
- L-Methionine Sulfoxide [extracellular space] <=> L-Methionine Sulfoxide [periplasm]. L-Methionine Sulfoxide diffusion extracellular to periplasm, no gene assigned.
- ATP [cytosol] + H2O [cytosol] + L-Methionine Sulfoxide [periplasm] => ADP [cytosol] + H+ [cytosol] + L-Methionine Sulfoxide [cytosol] + phosphate [cytosol]. L-methionine S-oxide transport via ABC system, periplasmatic, no gene assigned.
- D-Methionine [extracellular space] <=> D-Methionine [periplasm]. D-Methionine diffusion extracellular to periplasm, no gene assigned.
- ATP [cytosol] + H2O [cytosol] + D-Methionine [periplasm] => ADP [cytosol] + H+ [cytosol] + D-Methionine [cytosol] + phosphate [cytosol]. D-methionine transport via ABC system, periplasmatic, no gene assigned.
- L-methionine [extracellular space] <=> L-methionine [periplasm]. L-methionine diffusion extracellular to periplasm, no gene assigned.
- magnesium [extracellular space] <=> magnesium [periplasm]. magnesium diffusion extracellular to periplasm, no gene assigned.
- ATP [cytosol] + H2O [cytosol] + magnesium [periplasm] => ADP [cytosol] + H+ [cytosol] + magnesium [cytosol] + phosphate [cytosol]. magnesium transport via ABC system, periplasmatic, no gene assigned.
- magnesium [cytosol] <=> magnesium [periplasm]. magnesium transport in/out via permease (no H+), periplasmatic, no gene assigned.
- Misonidazole Glucuronide [extracellular space] <=> Misonidazole Glucuronide [periplasm]. Misonidazole Glucuronide diffusion extracellular to periplasm, no gene assigned.
- H+ [periplasm] + Misonidazole Glucuronide [periplasm] => H+ [cytosol] + Misonidazole Glucuronide [cytosol]. Glucuronate transport in via proton symport Misonidazole Glucuronide, periplasmatic, no gene assigned.
- Misonidazole [cytosol] => Misonidazole [periplasm]. beta-glucuronidase reaction product export Misonidazole, periplasmatic, no gene assigned.
- Misonidazole [extracellular space] <=> Misonidazole [periplasm]. Misonidazole diffusion extracellular to periplasm, no gene assigned.
- Menaquinone 8 [cytosol] <=> Menaquinone 8 [periplasm]. Menaquinone Secretion/ Uptake (Menaquinone 8), periplasmatic, no gene assigned.
- Menaquinone 8 [extracellular space] <=> Menaquinone 8 [periplasm]. Menaquinone 8 diffusion extracellular to periplasm, no gene assigned.
- Mn2+ [extracellular space] <=> Mn2+ [periplasm]. Mn2+ diffusion extracellular to periplasm, no gene assigned.
- H+ [periplasm] + Mn2+ [periplasm] => H+ [cytosol] + Mn2+ [cytosol]. manganese transport in via proton symport, periplasmatic, no gene assigned.